Pentose phosphate pathway in Achromobacter xylosoxidans
Subsystem of Achromobacter xylosoxidans GCA_001299195.1 (cristalzucsd/Achromobacter_xylosoxidans), a genome-scale metabolic model of Achromobacter xylosoxidans. It holds 10 reactions and 10 genes.
The model file names no subsystems; reactions are grouped by the subsystem or pathway that their identifiers have in BiGG, VMH, KEGG or MetaCyc, so a group may be only a fragment of its pathway.

1. 6-phosphogluconate dehydratase (EDD), EC 4.2.1.12
   6-Phospho-D-gluconate → H2O + 2-Dehydro-3-deoxy-D-gluconate 6-phosphate  (cytoplasm)
   Genes: G_CUJ27787__46__1 [CUJ27787.1]

2. 2-dehydro-3-deoxy-phosphogluconate aldolase (EDA), EC 4.1.2.14, 4.1.2.55
   2-Dehydro-3-deoxy-D-gluconate 6-phosphate → Glyceraldehyde 3-phosphate + Pyruvate  (cytoplasm)
   Genes: G_CUJ14558__46__1 [CUJ14558.1]

3. Transaldolase (TALA), EC 2.2.1.2
   Glyceraldehyde 3-phosphate + Sedoheptulose 7-phosphate ⇌ D-Erythrose 4-phosphate + D-Fructose 6-phosphate  (cytoplasm)
   Genes: G_CUJ05156__46__1 [CUJ05156.1] or G_CUJ05156__46__1 [CUJ05156.1]

4. Sedoheptulose 1,7-bisphosphate D-glyceraldehyde-3-phosphate-lyase (FBA3), EC 4.1.2.13
   Sedoheptulose 1,7-bisphosphate ⇌ Dihydroxyacetone phosphate + D-Erythrose 4-phosphate  (cytoplasm)
   Genes: G_CUJ17353__46__1 [CUJ17353.1]

5. Transketolase (TKT2), EC 2.2.1.1
   D-Xylulose 5-phosphate + D-Erythrose 4-phosphate ⇌ Glyceraldehyde 3-phosphate + D-Fructose 6-phosphate  (cytoplasm)
   Genes: (G_CUI40871__46__1 [CUI40871.1] and G_CUI40893__46__1 [CUI40893.1]) or G_CUJ16462__46__1 [CUJ16462.1]

6. Transketolase (TKT1), EC 2.2.1.1
   Alpha-D-Ribose 5-phosphate + D-Xylulose 5-phosphate ⇌ Glyceraldehyde 3-phosphate + Sedoheptulose 7-phosphate  (cytoplasm)
   Genes: G_CUJ16462__46__1 [CUJ16462.1] or G_CUI40893__46__1 [CUI40893.1] or G_CUJ16462__46__1 [CUJ16462.1]

7. Phosphogluconate dehydrogenase (GND), EC 1.1.1.44, 1.1.1.351
   6-Phospho-D-gluconate + NADP+ → D-Ribulose 5-phosphate + NADPH + CO2  (cytoplasm)

8. Ribulose 5-phosphate 3-epimerase (RPE), EC 5.1.3.1
   D-Ribulose 5-phosphate ⇌ D-Xylulose 5-phosphate  (cytoplasm)
   Genes: G_CUJ07584__46__1 [CUJ07584.1]

9. Ribose-5-phosphate isomerase (RPI), EC 5.3.1.6
   Alpha-D-Ribose 5-phosphate ⇌ D-Ribulose 5-phosphate  (cytoplasm)
   Genes: G_CUI67142__46__1 [CUI67142.1]

10. Glucose 6-phosphate dehydrogenase (G6PDH2r), EC 1.1.1.363, 1.1.1.49
   NADP+ + D-Glucose 6-phosphate ⇌ H+ + 6-phospho-D-glucono-1,5-lactone + NADPH  (cytoplasm)
   Genes: G_CUJ26187__46__1 [CUJ26187.1]

Genes: G_CUJ14558__46__1, G_CUJ07584__46__1, G_CUJ05156__46__1, G_CUJ16462__46__1, G_CUI40893__46__1, G_CUJ27787__46__1, G_CUJ17353__46__1, G_CUI40871__46__1, G_CUI67142__46__1, G_CUJ26187__46__1